# Cardiolipin Biosynthesis CL(i-14:0/19:0/i-21:0/23:0) (SMP0245736, PW247492)

Organism: Homo sapiens
Category: Metabolite Pathway / Metabolic

## Description
Cardiolipin (CL) is an important component of the inner mitochondrial membrane where it constitutes about 20% of the total lipid composition. It is essential for the optimal function of numerous enzymes that are involved in mitochondrial energy metabolism (Wikipedia). Cardiolipin biosynthesis occurs mainly in the mitochondria, but there also exists an alternative synthesis route for CDP-diacylglycerol that takes place in the endoplasmic reticulum. This second route may supplement this pathway. All membrane-localized enzymes are coloured dark green in the image. First, dihydroxyacetone phosphate (or glycerone phosphate) from glycolysis is used by the cytosolic enzyme glycerol-3-phosphate dehydrogenase [NAD(+)] to synthesize sn-glycerol 3-phosphate. Second, the mitochondrial outer membrane enzyme glycerol-3-phosphate acyltransferase esterifies an acyl-group to the sn-1 position of sn-glycerol 3-phosphate to form 1-acyl-sn-glycerol 3-phosphate (lysophosphatidic acid or LPA). Third, the enzyme 1-acyl-sn-glycerol-3-phosphate acyltransferase converts LPA into phosphatidic acid (PA or 1,2-diacyl-sn-glycerol 3-phosphate) by esterifying an acyl-group to the sn-2 position of the glycerol backbone. PA is then transferred to the inner mitochondrial membrane to continue cardiolipin synthesis. Fourth, magnesium-dependent phosphatidate cytidylyltransferase catalyzes the conversion of PA into CDP-diacylglycerol. Fifth, CDP-diacylglycerol--glycerol-3-phosphate 3-phosphatidyltransferase synthesizes phosphatidylglycerophosphate (PGP). Sixth, phosphatidylglycerophosphatase and protein-tyrosine phosphatase dephosphorylates PGP to form phosphatidylglycerol (PG). Last, cardiolipin synthase catalyzes the synthesis of cardiolipin by transferring a phosphatidyl group from a second CDP-diacylglycerol to PG. It requires a divalent metal cation cofactor.

## Reactions among these elements
1. Dihydroxyacetone phosphate + NADH => Glycerol 3-phosphate + NAD; enzyme: Glycerol-3-phosphate dehydrogenase [NAD(+)], cytoplasmic (GPD1)
2. Isotetradecanoyl-CoA + Glycerol 3-phosphate => Coenzyme A + LysoPA(i-14:0/0:0); enzyme: Glycerol-3-phosphate acyltransferase (GPAM)

## Proteins
Glycerol-3-phosphate dehydrogenase [NAD(+)], cytoplasmic (GPD1, P21695); 1-Acyl-sn-glycerol-3-phosphate acyltransferase epsilon (AGPAT5, Q9NUQ2); Phosphatidate cytidylyltransferase 2 (CDS2, O95674); CDP-diacylglycerol--glycerol-3-phosphate 3-phosphatidyltransferase, mitochondrial (PGS1, Q32NB8); Phosphatidylglycerophosphatase and protein-tyrosine phosphatase 1 (PTPMT1, Q8WUK0); Cardiolipin synthase (CRLS1, Q9UJA2); Glycerol-3-phosphate acyltransferase

## Genes in the diagram
GPAM

## Metabolites
Coenzyme A; Cytidine monophosphate; Cytidine triphosphate; Dihydroxyacetone phosphate; Glycerol 3-phosphate; Hydrogen Ion; Isotetradecanoyl-CoA; LysoPA(i-14:0/0:0); NAD; NADH; Nonadecanoyl-CoA; PG(16:0/16:0); Phosphate; Pyrophosphate; Water

## References
PMID 16678169, PMID 21173190, PMID 22409430, PMID 16460752, PMID 24549054, PMID 7772607, PMID 14702039, PMID 17974005